Pathway: alpha-Linolenic acid metabolism - Cobetia sp. 4B
KEGG pathway cobb00592
Organism: Cobetia sp. 4B (Prokaryotes > Bacteria > other Gammaproteobacteria > Cobetia)
The steps and any description are KEGG's general ones. This genome's genes are matched to them by orthology.
Class: Metabolism > Lipid metabolism

Reactions:
3-Oxo-OPC8-CoA => OPC6-CoA. OPC6-CoA + Acetyl-CoA <=> CoA + 3-Oxo-OPC8-CoA (R07891, EC 2.3.1.16). Catalysed by acetyl-CoA acyltransferase: fadA (H2O77_02965).
3-Oxo-OPC6-CoA => OPC4-CoA. OPC4-CoA + Acetyl-CoA <=> CoA + 3-Oxo-OPC6-CoA (R07895, EC 2.3.1.16). Catalysed by acetyl-CoA acyltransferase: fadA.
3-Oxo-OPC4-CoA => (+)-7-Isojasmonic acid CoA. (+)-7-Isojasmonic acid CoA + Acetyl-CoA <=> CoA + 3-Oxo-OPC4-CoA (R07899, EC 2.3.1.16). Catalysed by acetyl-CoA acyltransferase: fadA.
Phosphatidylcholine => (9Z,12Z,15Z)-Octadecatrienoic acid. Phosphatidylcholine + H2O <=> 1-Acyl-sn-glycero-3-phosphocholine + (9Z,12Z,15Z)-Octadecatrienoic acid (R07859, EC 3.1.1.4). Catalysed by phospholipase A1/A2: H2O77_14175.
Phosphatidylcholine => (9Z,12Z,15Z)-Octadecatrienoic acid. Phosphatidylcholine + H2O <=> 2-Acyl-sn-glycero-3-phosphocholine + (9Z,12Z,15Z)-Octadecatrienoic acid (R07860, EC 3.1.1.32). Catalysed by phospholipase A1/A2: H2O77_14175.
